One subsystem of Bacteroides sp. 2_2_4 (cgj-tang/MAMBO_MCMC_run), a genome-scale metabolic model of Bacteroides sp.: 5 reactions and 8 genes.
The model file names no subsystems; reactions are grouped by the subsystem or pathway that their identifiers have in BiGG, VMH, KEGG or MetaCyc, so a group may be only a fragment of its pathway.

reaction | equation | compartment | EC | gene rule | PMID
L-aspartate oxidase | L-aspartate(1-) + FMN => Reduced FMN + H+ + Iminoaspartate | cytosol | 1.4.3.16 | 469590.5.peg.1405 [g147] | -
NAD synthase (glutamine-hydrolysing) | ATP + Deamino-NAD+ + L-glutamine + H2O => AMP + L-glutamate(1-) + H+ + NAD+ + Diphosphate | cytosol | 6.3.5.1 | 0000000.0.peg.984 [g560] | -
Nicotinate D-ribonucleotide phosphohydrolase | H2O + Nicotinate D-ribonucleotide => Nicotinate D-ribonucleoside + phosphate | cytosol | 3.1.3.5 | 0000000.0.peg.2587 [g3] or (0000000.0.peg.379 [g575] and 0000000.0.peg.380 [g576] and 0000000.0.peg.381 [g577]) | -
nucleotide phosphatase | H+ + Nicotinate + alpha-D-Ribose 1-phosphate <=> Nicotinate D-ribonucleoside + phosphate | cytosol | 2.4.2.1 | 0000000.0.peg.26 [g267] or 0000000.0.peg.718 [g268] | -
purine-nucleoside phosphorylase | phosphate + N-Ribosylnicotinamide <=> H+ + Nicotinamide + alpha-D-Ribose 1-phosphate | cytosol | 3.4.2.1 | 0000000.0.peg.26 [g267] or 0000000.0.peg.718 [g268] | -

Genes: 469590.5.peg.1405, 0000000.0.peg.984, 0000000.0.peg.26, 0000000.0.peg.718, 0000000.0.peg.2587, 0000000.0.peg.379, 0000000.0.peg.380, 0000000.0.peg.381

Subsystem: NAD Metabolism